Drug metabolism in Escherichia coli O157 H7 str EC4115
Subsystem of AGORA2 Escherichia coli O157 H7 str EC4115, a genome-scale metabolic model of Escherichia coli O157 H7 str EC4115, version 2.01. It holds 184 reactions and 5 genes.

1. 1-hydroxy S-ibuprofen beta-glucuronidase
   1-hydroxy S-ibuprofen-glucuronide + H2O → 1-hydroxy S-ibuprofen + D-glucuronate + H+  (cytosol)
   Genes: 444450.8.2368_56.peg or 444450.8.2369_56.peg

2. 1-OH-midazolam-glucuronide beta-glucuronidase
   1-OH-midazolam-glucuronide + H2O → 1-OH-midazolam + D-glucuronate  (cytosol)
   Genes: 444450.8.2368_56.peg or 444450.8.2369_56.peg

3. 2-hydroxy-atorvastatin-acyl-glucuronide beta-glucuronidase
   2-hydroxy-atorvastatin-acyl-glucuronide + H2O → 2-hydroxy-atorvastatin-acid / ortho-hydroxy-atorvastatin acid + D-glucuronate + H+  (cytosol)
   Genes: 444450.8.2368_56.peg or 444450.8.2369_56.peg

4. 2-hydroxy-atorvastatin-lactone-glucuronide beta-glucuronidase
   2-hydroxy-atorvastatin-lactone-glucuronide + H2O → 2-hydroxy-atorvastatin-lactone / ortho-hydroxy-atorvastatin lactone + D-glucuronate  (cytosol)
   Genes: 444450.8.2368_56.peg or 444450.8.2369_56.peg

5. 2-hydroxy-S-ibuprofen beta-glucuronidase
   2-hydroxy S-ibuprofen-glucuronide + H2O → 2-hydroxy-S-ibuprofen + D-glucuronate + H+  (cytosol)
   Genes: 444450.8.2368_56.peg or 444450.8.2369_56.peg

6. 2-Hydroxy Carbamazepine Glucuronide beta-glucuronidase
   2-Hydroxy Carbamazepine Glucuronide + H2O → 2-Hydroxycarbamazepine + D-glucuronate  (cytosol)
   Genes: 444450.8.2368_56.peg or 444450.8.2369_56.peg

7. 2-Hydroxymetronidazole Glucuronide beta-glucuronidase
   2-Hydroxymetronidazole Glucuronide + H2O → 2-Hydroxymetronidazole + D-glucuronate  (cytosol)
   Genes: 444450.8.2368_56.peg or 444450.8.2369_56.peg

8. 3-hydroxy S-ibuprofen beta-glucuronidase
   3-hydroxy S-ibuprofen-glucuronide + H2O → 3-hydroxy S-ibuprofen + D-glucuronate + H+  (cytosol)
   Genes: 444450.8.2368_56.peg or 444450.8.2369_56.peg

9. 3-Hydroxy Carbamazepine Glucuronide beta-glucuronidase
   3-Hydroxy Carbamazepine Glucuronide + H2O → 3-Hydroxycarbamazepine + D-glucuronate  (cytosol)
   Genes: 444450.8.2368_56.peg or 444450.8.2369_56.peg

10. 3-Hydroxydesloratadine Glucuronide beta-glucuronidase
   3-Hydroxydesloratadine Glucuronide + H2O → 3-Hydroxydesloratadine + D-glucuronate  (cytosol)
   Genes: 444450.8.2368_56.peg or 444450.8.2369_56.peg

11. 3-Hydroxy N-Desethylamiodarone Glucuronide (3-Hydroxy_MDEA_Glc) (M15) beta-glucuronidase
   3-Hydroxy N-Desethylamiodarone Glucuronide (3-Hydroxy_MDEA_Glc) (M15) + H2O → 3-Hydroxy N-Desethylamiodarone (3-Hydroxy_MDEA) (M8) + D-glucuronate  (cytosol)
   Genes: 444450.8.2368_56.peg or 444450.8.2369_56.peg

12. 3-Hydroxymorphinan O-Glucuronide beta-glucuronidase
   3-Hydroxymorphinan O-Glucuronide + H2O → 3-Hydroxymorphinan + D-glucuronate  (cytosol)
   Genes: 444450.8.2368_56.peg or 444450.8.2369_56.peg

13. 4-Dehydroxytempol 1-O-Glucuronide beta-glucuronidase
   4-Dehydroxytempol 1-O-Glucuronide + H2O → 4-Dehydroxytempol + D-glucuronate + H+  (cytosol)
   Genes: 444450.8.2368_56.peg or 444450.8.2369_56.peg

14. 4-OH-midazolam-glucuronide beta-glucuronidase
   4-OH-midazolam-glucuronide + H2O → 4-OH-midazolam + D-glucuronate  (cytosol)
   Genes: 444450.8.2368_56.peg or 444450.8.2369_56.peg

15. 4-Hydroxydiclofenac Glucuronide beta-glucuronidase
   4-Hydroxydiclofenac Glucuronide + H2O → 4-Hydroxydiclofenac + D-glucuronate + H+  (cytosol)
   Genes: 444450.8.2368_56.peg or 444450.8.2369_56.peg

16. 4-Hydroxybenzyl Ketoprofen Glucuronide beta-glucuronidase
   4-Hydroxybenzyl Ketoprofen Glucuronide + H2O → 4-Hydroxybenzyl Ketoprofen + D-glucuronate + H+  (cytosol)
   Genes: 444450.8.2368_56.peg or 444450.8.2369_56.peg

17. 4-Hydroxy Levamisole Glucuronide beta-glucuronidase
   4-Hydroxy Levamisole Glucuronide + H2O → 4-Hydroxy Levamisole (M1) + D-glucuronate  (cytosol)
   Genes: 444450.8.2368_56.peg or 444450.8.2369_56.peg

18. 4-Hydroxymethamphetamine Glucuronide beta-glucuronidase
   4-Hydroxymethamphetamine Glucuronide + H2O → 4-Hydroxymethamphetamine + D-glucuronate + H+  (cytosol)
   Genes: 444450.8.2368_56.peg or 444450.8.2369_56.peg

19. 4-Hydroxypropranolol Glucuronide beta-glucuronidase
   4-Hydroxypropranolol Glucuronide + H2O → 4-Hydroxypropanolol + D-glucuronate  (cytosol)
   Genes: 444450.8.2368_56.peg or 444450.8.2369_56.peg

20. 4-Hydroxy Triazolam Glucuronide beta-glucuronidase
   4-Hydroxy Triazolam Glucuronide + H2O → 4-Hydroxytriazolam + D-glucuronate  (cytosol)
   Genes: 444450.8.2368_56.peg or 444450.8.2369_56.peg

21. 4-Hydroxyvoriconazole Glucuronide beta-glucuronidase
   4-Hydroxyvoriconazole Glucuronide + H2O → 4-Hydroxyvoriconazole + D-glucuronate + H+  (cytosol)
   Genes: 444450.8.2368_56.peg or 444450.8.2369_56.peg

22. 5-hydroxy-fluvastatin-glucuronide beta-glucuronidase
   5-hydroxy-fluvastatin-glucuronide + H2O → 5-hydroxy-fluvastatin + D-glucuronate  (cytosol)
   Genes: 444450.8.2368_56.peg or 444450.8.2369_56.peg

23. 5-Hydroxy-Sulfapyridine-O-Glucuronide beta-glucuronidase
   5-Hydroxy-Sulfapyridine-O-Glucuronide + H2O → 5-Hydroxy-Sulfapyridine + D-glucuronate + H+  (cytosol)
   Genes: 444450.8.2368_56.peg or 444450.8.2369_56.peg

24. 6-beta-OH-gliclazide-glucuronide beta-glucuronidase
   6-beta-OH-gliclazide-glucuronide + H2O → 6-beta-OH-gliclazide + D-glucuronate  (cytosol)
   Genes: 444450.8.2368_56.peg or 444450.8.2369_56.peg

25. 6-hydroxy-fluvastatin-glucuronide beta-glucuronidase
   6-hydroxy-fluvastatin-glucuronide + H2O → 6-hydroxy-fluvastatin + D-glucuronate  (cytosol)
   Genes: 444450.8.2368_56.peg or 444450.8.2369_56.peg

26. 7-beta-OH-gliclazide beta-glucuronidase
   7-beta-OH-gliclazide-glucuronide + H2O → 7-beta-OH-gliclazide + D-glucuronate  (cytosol)
   Genes: 444450.8.2368_56.peg or 444450.8.2369_56.peg

27. 7-hydroxy-Efavirenz Glucuronide beta-glucuronidase
   7-hydroxy-Efavirenz Glucuronide + H2O → 7-hydroxy-Efavirenz + D-glucuronate + H+  (cytosol)
   Genes: 444450.8.2368_56.peg or 444450.8.2369_56.peg

28. 8 14-Dihydroxyefavirenz Glucuronide beta-glucuronidase
   8,14-Dihydroxyefavirenz Glucuronide + H2O → 8,14-Dihydroxyefavirenz + D-glucuronate + H+  (cytosol)
   Genes: 444450.8.2368_56.peg or 444450.8.2369_56.peg

29. 8-hydroxy-Efavirenz Glucuronide beta-glucuronidase
   8-hydroxy-Efavirenz Glucuronide + H2O → 8-hydroxy-Efavirenz + D-glucuronate + H+  (cytosol)
   Genes: 444450.8.2368_56.peg or 444450.8.2369_56.peg

30. 5-aminosalicylic acid acetylation
   5-Aminosalicylic Acid (Mesalamine) + Acetyl-CoA → N-Acetyl-5-Aminosalicylic Acid + CoA  (cytosol)
   Genes: 444450.8.2117_48.peg or 444450.8.2118_48.peg

31. Acetaminophen glucuronide beta-glucuronidase
   Acetaminophen glucuronide + H2O → acetaminophen/ paracetamol + D-glucuronate  (cytosol)
   Genes: 444450.8.2368_56.peg or 444450.8.2369_56.peg

32. Acetaminophen Glucuronide beta-glucuronidase
   Acetaminophen Glucuronide + H2O → acetaminophen/ paracetamol + D-glucuronate  (cytosol)
   Genes: 444450.8.2368_56.peg or 444450.8.2369_56.peg

33. Acetyl 4-Aminobenzoylglycine Glucuronide beta-glucuronidase
   Acetyl 4-Aminobenzoylglycine Glucuronide + H2O → Acetyl 4-Aminobenzoylglycine + D-glucuronate  (cytosol)
   Genes: 444450.8.2368_56.peg or 444450.8.2369_56.peg

34. Glycerone Phosphate Phosphohydrolase (Fostamatinib), periplasmatic
   O2 [periplasm] + R788 (Fostamatinib) [periplasm] → CO2 [periplasm] + H+ [cytosol] + phosphate [cytosol] + R406 [periplasm]

35. 4-Hydroxyalprazolam Glucuronide beta-glucuronidase
   4-Hydroxyalprazolam Glucuronide + H2O → 4-Hydroxyalprazolam + D-glucuronate  (cytosol)
   Genes: 444450.8.2368_56.peg or 444450.8.2369_56.peg

36. Alpha-Hydroxyalprazolam Glucuronide beta-glucuronidase
   Alpha-Hydroxyalprazolam Glucuronide + H2O → Alpha-Hydroxyalprazolam + D-glucuronate  (cytosol)
   Genes: 444450.8.2368_56.peg or 444450.8.2369_56.peg

37. Desmethylalfentanil Glucuronide (AM14 Glucuronide) beta-glucuronidase
   Desmethylalfentanil Glucuronide (AM14 Glucuronide) + H2O → Desmethylalfentanil (AM14) + D-glucuronate + H+  (cytosol)
   Genes: 444450.8.2368_56.peg or 444450.8.2369_56.peg

38. AM1c-glucuronide (cyclosporine) beta-glucuronidase
   AM1c-glucuronide (cyclosporine) + H2O → AM1c (cyclosporine) + D-glucuronate  (cytosol)
   Genes: 444450.8.2368_56.peg or 444450.8.2369_56.peg

39. N-(4-Hydroxyphenyl)Propanamide Glucuronide (AM5 Glucuronide) beta-glucuronidase
   N-(4-Hydroxyphenyl)Propanamide Glucuronide (AM5 Glucuronide) + H2O → N-(4-Hydroxyphenyl)Propanamide (AM5) + D-glucuronate + H+  (cytosol)
   Genes: 444450.8.2368_56.peg or 444450.8.2369_56.peg

40. Desmethylnoralfentanil Glucuronide (AM6 Glucuronide) beta-glucuronidase
   Desmethylnoralfentanil Glucuronide (AM6 Glucuronide) + H2O → Desmethylnoralfentanil (AM6) + D-glucuronate + H+  (cytosol)
   Genes: 444450.8.2368_56.peg or 444450.8.2369_56.peg

41. Carboxylamiodarone Glucuronide (M19) beta-glucuronidase
   Carboxylamiodarone Glucuronide (M19) + H2O → Carboxylamiodarone (M12) + D-glucuronate + H+  (cytosol)
   Genes: 444450.8.2368_56.peg or 444450.8.2369_56.peg

42. Amiodarone Glucuronide (M16) beta-glucuronidase
   Amiodarone Glucuronide (M16) + H2O → Amiodarone + D-glucuronate + H+  (cytosol)
   Genes: 444450.8.2368_56.peg or 444450.8.2369_56.peg

43. Amantadine M6 Glucuronide beta-glucuronidase
   Amantadine M6 Glucuronide + H2O → Oxidation Product Of M3 M6 + D-glucuronate  (cytosol)
   Genes: 444450.8.2368_56.peg or 444450.8.2369_56.peg

44. 4-Aminobenzoylglycine Glucuronide beta-glucuronidase
   4-Aminobenzoylglycine Glucuronide + H2O → 4-Aminobenzoylglycine + D-glucuronate  (cytosol)
   Genes: 444450.8.2368_56.peg or 444450.8.2369_56.peg

45. atorvastatin-acyl-glucuronide / G2 beta-glucuronidase
   atorvastatin-acyl-glucuronide / G2 → atorvastatin-lactone + D-glucuronate  (cytosol)
   Genes: 444450.8.2368_56.peg or 444450.8.2369_56.peg

46. atorvastatin-ether-glucuronide -G1 beta-glucuronidase
   atorvastatin-ether-glucuronide -G1 + 2 H2O → atorvastatin-acid + 2 D-glucuronate  (cytosol)
   Genes: 444450.8.2368_56.peg or 444450.8.2369_56.peg

47. atorvastatin-lactone-ether-glucuronide / G3 beta-glucuronidase
   atorvastatin-lactone-ether-glucuronide / G3 + H2O → atorvastatin-lactone + D-glucuronate  (cytosol)
   Genes: 444450.8.2368_56.peg or 444450.8.2369_56.peg

48. Bis-(P-Hydroxy-Phenyl)-Pyridyl-2-Methane Glucuronide beta-glucuronidase
   Bis-(P-Hydroxy-Phenyl)-Pyridyl-2-Methane Glucuronide + H2O → (Bis-(P-Hydroxyphenyl)-Pyridyl-2-Methane + D-glucuronate + H+  (cytosol)
   Genes: 444450.8.2368_56.peg or 444450.8.2369_56.peg

49. BILR M10 beta-glucuronidase
   BILR M10 + H2O → BILR 355 + D-glucuronate + H+  (cytosol)
   Genes: 444450.8.2368_56.peg or 444450.8.2369_56.peg

50. BILR M12 beta-glucuronidase
   BILR M12 + H2O → BILR M7 + D-glucuronate + H+  (cytosol)
   Genes: 444450.8.2368_56.peg or 444450.8.2369_56.peg

51. BILR M15 beta-glucuronidase
   BILR M15 + H2O → BILR M14 + D-glucuronate + H+  (cytosol)
   Genes: 444450.8.2368_56.peg or 444450.8.2369_56.peg

52. BILR M16 beta-glucuronidase
   BILR M16 + H2O → BILR 355 + D-glucuronate + H+  (cytosol)
   Genes: 444450.8.2368_56.peg or 444450.8.2369_56.peg

53. Bosentan Glucuronide beta-glucuronidase
   Bosentan Glucuronide + H2O → Bosentan + D-glucuronate + H+  (cytosol)
   Genes: 444450.8.2368_56.peg or 444450.8.2369_56.peg

54. Benzoic Acid Glucuronide beta-glucuronidase
   Benzoic Acid Glucuronide + H2O → benzoate + D-glucuronate + H+  (cytosol)
   Genes: 444450.8.2368_56.peg or 444450.8.2369_56.peg

55. Chloramphenicol Microbiota nitroreduction, periplasmatic
   Chloramphenicol [periplasm] + H+ [cytosol] + NADPH [cytosol] ⇌ H2O [cytosol] + NADP+ [cytosol] + Nitrosochloramphenicol [periplasm]

56. S-carboxy ibuprofen beta-glucuronidase
   S-carboxy ibuprofen glucuronide + H2O → S-carboxy ibuprofen + D-glucuronate + H+  (cytosol)
   Genes: 444450.8.2368_56.peg or 444450.8.2369_56.peg

57. Carbamazepine Glucuronide beta-glucuronidase
   Carbamazepine Glucuronide + H2O → Carbamazepine + D-glucuronate  (cytosol)
   Genes: 444450.8.2368_56.peg or 444450.8.2369_56.peg

58. Cytochrome Cbb3 oxidase (Ubiquinol), periplasmatic
   4 H+ [cytosol] + 0.5 O2 [cytosol] + Ubiquinol-8 [cytosol] → H2O [cytosol] + 4 H+ [periplasm] + Ubiquinone-8 [cytosol]

59. CD6168 Glucuronide beta-glucuronidase
   CD6168 Glucuronide + H2O → CD6168 + D-glucuronate + 2 H+  (cytosol)
   Genes: 444450.8.2368_56.peg or 444450.8.2369_56.peg

60. Chloramphenicol 3-Glucuronide beta-glucuronidase
   Chloramphenicol 3-Glucuronide + H2O → Chloramphenicol + D-glucuronate  (cytosol)
   Genes: 444450.8.2368_56.peg or 444450.8.2369_56.peg

61. Carboxycelecoxib Glucuronide beta-glucuronidase
   Carboxycelecoxib Glucuronide + H2O → Carboxycelecoxib + D-glucuronate + H+  (cytosol)
   Genes: 444450.8.2368_56.peg or 444450.8.2369_56.peg

62. Celecoxib Glucuronide beta-glucuronidase
   Celecoxib Glucuronide + H2O → Celecoxib + D-glucuronate  (cytosol)
   Genes: 444450.8.2368_56.peg or 444450.8.2369_56.peg

63. Clopidogrel Acyl-Beta-D-Glucuronide beta-glucuronidase
   Clopidogrel Acyl-Beta-D-Glucuronide + H2O → Clopidogrel Carboxylic Acid + D-glucuronate  (cytosol)
   Genes: 444450.8.2368_56.peg or 444450.8.2369_56.peg

64. cerivastatin-M1-glucuronide beta-glucuronidase
   cerivastatin-M1-glucuronide + H2O → cerivastatin-M1 + D-glucuronate  (cytosol)
   Genes: 444450.8.2368_56.peg or 444450.8.2369_56.peg

65. cerivastatin-M23-glucuronide beta-glucuronidase
   cerivastatin-M23-glucuronide + H2O → cerivastatin-M23 + D-glucuronate  (cytosol)
   Genes: 444450.8.2368_56.peg or 444450.8.2369_56.peg

66. Clonazepam Microbiota nitroreduction, periplasmatic
   Clonazepam [periplasm] + 3 H+ [cytosol] + 3 NADPH [cytosol] ⇌ 7-Aminoclonazepam [periplasm] + 2 H2O [cytosol] + 3 NADP+ [cytosol]

67. Deaminated Amiodarone Glucuronide (M14) beta-glucuronidase
   Deaminated Amiodarone Glucuronide (M14) + H2O → Deaminated Amiodarone (M5) + D-glucuronate  (cytosol)
   Genes: 444450.8.2368_56.peg or 444450.8.2369_56.peg

68. Diclofenac Acyl Glucuronide beta-glucuronidase
   Diclofenac Acyl Glucuronide + H2O → Diclofenac + D-glucuronate + H+  (cytosol)
   Genes: 444450.8.2368_56.peg or 444450.8.2369_56.peg

69. Di-N-Desethylamiodarone Glucuronide Conjugate (DDEA_Glc) beta-glucuronidase
   Di-N-Desethylamiodarone Glucuronide Conjugate (DDEA_Glc) + H2O → Di-N-Desethylamiodarone (DDEA) + D-glucuronate  (cytosol)
   Genes: 444450.8.2368_56.peg or 444450.8.2369_56.peg

70. Desmethylastemozole Glucuronide beta-glucuronidase
   Desmethylastemozole Glucuronide + H2O → Desmethylastemizole + D-glucuronate  (cytosol)
   Genes: 444450.8.2368_56.peg or 444450.8.2369_56.peg

71. Digoxin 16-Glucuronide beta-glucuronidase
   Digoxin 16-Glucuronide + H2O → Digoxin + D-glucuronate + H+  (cytosol)
   Genes: 444450.8.2368_56.peg or 444450.8.2369_56.peg

72. Deleobuvir Glucuronide beta-glucuronidase
   Deleobuvir Glucuronide + H2O → Deleobuvir + D-glucuronate + 2 H+  (cytosol)
   Genes: 444450.8.2368_56.peg or 444450.8.2369_56.peg

73. Donepezil Metabolite M11 beta-glucuronidase
   Donepezil Metabolite M11 + H2O → 6-O-Desmethyldonepezil + D-glucuronate  (cytosol)
   Genes: 444450.8.2368_56.peg or 444450.8.2369_56.peg

74. Donepezil Metabolite M12 beta-glucuronidase
   Donepezil Metabolite M12 + H2O → 5-O-Desmethyl Donepezil + D-glucuronate  (cytosol)
   Genes: 444450.8.2368_56.peg or 444450.8.2369_56.peg

75. Donepezil Metabolite M13 beta-glucuronidase
   Donepezil Metabolite M13 + H2O → Donepezil Metabolite M9 + D-glucuronate  (cytosol)
   Genes: 444450.8.2368_56.peg or 444450.8.2369_56.peg

76. Donepezil Metabolite M14 beta-glucuronidase
   Donepezil Metabolite M14 + H2O → Donepezil Metabolite M9 + D-glucuronate  (cytosol)
   Genes: 444450.8.2368_56.peg or 444450.8.2369_56.peg

77. Etravarine Dihydroxylated Glucuronide beta-glucuronidase
   Etravarine Dihydroxylated Glucuronide + H2O → Etravarine Dihydroxylated (M4, M5, M6) + D-glucuronate + H+  (cytosol)
   Genes: 444450.8.2368_56.peg or 444450.8.2369_56.peg

78. Dihydroxyvoriconazole Glucuronide beta-glucuronidase
   Dihydroxyvoriconazole Glucuronide + H2O → Dihydroxyvoriconazole + D-glucuronate + H+  (cytosol)
   Genes: 444450.8.2368_56.peg or 444450.8.2369_56.peg

79. Dextrorphan O-Glucuronide beta-glucuronidase
   Dextrorphan O-Glucuronide + H2O → Dextrorphan + D-glucuronate + H+  (cytosol)
   Genes: 444450.8.2368_56.peg or 444450.8.2369_56.peg

80. Efavirenz Glucuronide beta-glucuronidase
   Efavirenz Glucuronide + H2O → Efavirenz + D-glucuronate + H+  (cytosol)
   Genes: 444450.8.2368_56.peg or 444450.8.2369_56.peg

81. Eltrombopag Glucuronide (M2) beta-glucuronidase
   Eltrombopag Glucuronide (M2) + H2O → Eltrombopag + D-glucuronate + H+  (cytosol)
   Genes: 444450.8.2368_56.peg or 444450.8.2369_56.peg

82. Eltrombopag M4 (Glucuronide Conjugate) beta-glucuronidase
   Eltrombopag M4 (Glucuronide Conjugate) + H2O → D-glucuronate + H+ + Sb_Y (Intermediate Of M4)  (cytosol)
   Genes: 444450.8.2368_56.peg or 444450.8.2369_56.peg

83. Estradiol-17-glucuronide beta-glucuronidase
   17beta-estradiol 3-glucosiduronic acid + H2O → Estradiol c + D-glucuronate + H+  (cytosol)
   Genes: 444450.8.2368_56.peg or 444450.8.2369_56.peg

84. Estriol-16-glucuronide beta-glucuronidase
   16-Glucuronide-estriol + H2O → Estriol c + D-glucuronate + H+  (cytosol)
   Genes: 444450.8.2368_56.peg or 444450.8.2369_56.peg

85. Estrone-3-glucuronide beta-glucuronidase
   estrone 3-glucosiduronic acid + H2O → Estrone cytosol + D-glucuronate + H+  (cytosol)
   Genes: 444450.8.2368_56.peg or 444450.8.2369_56.peg

86. Ezetimibe Glucuronide beta-glucuronidase
   Ezetimibe Glucuronide + H2O → Ezetimibe + D-glucuronate  (cytosol)
   Genes: 444450.8.2368_56.peg or 444450.8.2369_56.peg

87. Cytosine Deaminase (5-Fluorocytosine)
   5-Fluorocytosine + H2O + H+ → 5-Fluorouracil + Ammonium  (cytosol)
   Genes: 444450.8.532.peg

88. Cytosine Deaminase (5-Fluorocytosine), periplasmatic
   5-Fluorocytosine + H2O + H+ → 5-Fluorouracil + Ammonium  (periplasm)

89. fluvstatin-glucuronide beta-glucuronidase
   fluvstatin-glucuronide + H2O → fluvastatin + D-glucuronate  (cytosol)
   Genes: 444450.8.2368_56.peg or 444450.8.2369_56.peg

90. des-isopropyl-dihydro-fluvastatin-tetranor-glucuronide beta-glucuronidase
   des-isopropyl-dihydro-fluvastatin-tetranor-glucuronide + H2O → des-isopropyl-dihydro-fluvastatin-tetranor + D-glucuronate  (cytosol)
   Genes: 444450.8.2368_56.peg or 444450.8.2369_56.peg

91. Galantamine Glucuronide beta-glucuronidase
   Galantamine Glucuronide + H2O → D-glucuronate + Galantamine  (cytosol)
   Genes: 444450.8.2368_56.peg or 444450.8.2369_56.peg

92. Gemfibrozil 1-O-Beta-Glucuronide beta-glucuronidase
   Gemfibrozil 1-O-Beta-Glucuronide + H2O → D-glucuronate + Gemfibrozil + H+  (cytosol)
   Genes: 444450.8.2368_56.peg or 444450.8.2369_56.peg

93. M3 Glucuronide beta-glucuronidase
   M3 Glucuronide + H2O → D-glucuronate + Gemfibrozil M3 (Benzoic Acid Metabolite) + H+  (cytosol)
   Genes: 444450.8.2368_56.peg or 444450.8.2369_56.peg

94. M2 Glucuronide beta-glucuronidase
   M2 Glucuronide + H2O → D-glucuronate + Gemfibrozil M2 (Benzyl Alcohol Metabolite) + H+  (cytosol)
   Genes: 444450.8.2368_56.peg or 444450.8.2369_56.peg

95. M1 Glucuronide beta-glucuronidase
   M1 Glucuronide + H2O → D-glucuronate + Gemfibrozil M1 (4-Ring Hydroxylated Metabolite) + H+  (cytosol)
   Genes: 444450.8.2368_56.peg or 444450.8.2369_56.peg

96. glucuronide-thiomethyl-acetaminophen conjugate beta-glucuronidase
   glucuronide-thiomethyl-acetaminophen conjugate + H2O → D-glucuronate + thiomethyl-conjugate-acetaminophen  (cytosol)
   Genes: 444450.8.2368_56.peg or 444450.8.2369_56.peg

97. H+/K+ Gastric/Non-Gastric P-ATPase And ABC ATPase, periplasmatic, EC 3.6.3.10, 3.6.3.12
   ATP [cytosol] + H2O [cytosol] + potassium [periplasm] → ADP [cytosol] + H+ [periplasm] + potassium [cytosol] + phosphate [cytosol]

98. Hesperetin 3 7-Diglucuronide beta-glucuronidase
   H2O + Hesperetin 3,7-Diglucuronide → D-glucuronate + Hesperetin 7-O-Glucuronide (Aglycone Of Hesperidin)  (cytosol)
   Genes: 444450.8.2368_56.peg or 444450.8.2369_56.peg

99. Hesperetin 7-O-Glucuronide (Aglycone Of Hesperidin) beta-glucuronidase
   H2O + Hesperetin 7-O-Glucuronide (Aglycone Of Hesperidin) → D-glucuronate + Hesperetin  (cytosol)
   Genes: 444450.8.2368_56.peg or 444450.8.2369_56.peg

100. Hesperetin 3 7-Diglucuronide beta-glucuronidase
   H2O + Hesperetin 3,7-Diglucuronide → D-glucuronate + Hesperetin 3-O-Glucuronide (Aglycone Of Hesperidin)  (cytosol)
   Genes: 444450.8.2368_56.peg or 444450.8.2369_56.peg

101. Hesperetin 3-O-Glucuronide (Aglycone Of Hesperidin) beta-glucuronidase
   H2O + Hesperetin 3-O-Glucuronide (Aglycone Of Hesperidin) → D-glucuronate + Hesperetin  (cytosol)
   Genes: 444450.8.2368_56.peg or 444450.8.2369_56.peg

102. Hesperetin 3-O-Glucuronide 7-Sulfate beta-glucuronidase
   H2O + Hesperetin 3-O-Glucuronide 7-Sulfate → D-glucuronate + H+ + Hesperetin 7-O-Sulfate  (cytosol)
   Genes: 444450.8.2368_56.peg or 444450.8.2369_56.peg

103. Hesperetin 7-O-Glucuronide 3-Sulfate beta-glucuronidase
   H2O + Hesperetin 7-O-Glucuronide 3-Sulfate → D-glucuronate + H+ + Hesperetin 3-O-Sulfate  (cytosol)
   Genes: 444450.8.2368_56.peg or 444450.8.2369_56.peg

104. ibuprofen acyl glucuronide beta-glucuronidase
   H2O + ibuprofen acyl glucuronide → D-glucuronate + H+ + ibuprofen-S  (cytosol)
   Genes: 444450.8.2368_56.peg or 444450.8.2369_56.peg

105. Indomethacin Glucuronide beta-glucuronidase
   H2O + Indomethacin Glucuronide → D-glucuronate + H+ + Indomethacin  (cytosol)
   Genes: 444450.8.2368_56.peg or 444450.8.2369_56.peg

106. Indanyl Glucuronide M1 beta-glucuronidase
   H2O + Indanyl Glucuronide M1 → D-glucuronate + H+ + Indinavir  (cytosol)
   Genes: 444450.8.2368_56.peg or 444450.8.2369_56.peg

107. 5-aminosalicylic acid acetylation
   Acetyl-CoA + Isoniazid ⇌ N-Acetylisoniazid + CoA  (cytosol)
   Genes: 444450.8.2117_48.peg or 444450.8.2118_48.peg

108. Isosorbide 5-Mononitrate 2-Beta-D-Glucuronide beta-glucuronidase
   H2O + Isosorbide 5-Mononitrate 2-Beta-D-Glucuronide → D-glucuronate + Isosorbide 5-Mononitrate  (cytosol)
   Genes: 444450.8.2368_56.peg or 444450.8.2369_56.peg

109. Ketoprofen Glucuronide beta-glucuronidase
   H2O + Ketoprofen Glucuronide → D-glucuronate + H+ + Ketoprofen (2-(3-Benzoylphenyl)Propionic Acid)  (cytosol)
   Genes: 444450.8.2368_56.peg or 444450.8.2369_56.peg

110. Losartan-N1-glucuronide beta-glucuronidase
   H2O + Losartan-N1-glucuronide → D-glucuronate + H+ + Losartan  (cytosol)
   Genes: 444450.8.2368_56.peg or 444450.8.2369_56.peg

111. Losartan-M4 (glucuronide derivative) beta-glucuronidase
   H2O + Losartan-M4 (glucuronide derivative) → D-glucuronate + H+ + Losartan-E3174/ losartan-M6  (cytosol)
   Genes: 444450.8.2368_56.peg or 444450.8.2369_56.peg

112. Losartan-N2-glucuronide / Losartan-M7 beta-glucuronidase
   H2O + Losartan-N2-glucuronide / Losartan-M7 → D-glucuronate + H+ + Losartan  (cytosol)
   Genes: 444450.8.2368_56.peg or 444450.8.2369_56.peg

113. Midazolam-glucuronide beta-glucuronidase
   H2O + Midazolam-Glucuronide → D-glucuronate + H+ + Midazolam  (cytosol)
   Genes: 444450.8.2368_56.peg or 444450.8.2369_56.peg

114. Midazolam Glucuronide beta-glucuronidase
   H2O + Midazolam Glucuronide → D-glucuronate + Midazolam  (cytosol)
   Genes: 444450.8.2368_56.peg or 444450.8.2369_56.peg

115. Misonidazole Glucuronide beta-glucuronidase
   H2O + Misonidazole Glucuronide → D-glucuronate + Misonidazole  (cytosol)
   Genes: 444450.8.2368_56.peg or 444450.8.2369_56.peg

116. Morphine 3-Glucuronide beta-glucuronidase
   H2O + Morphine 3-Glucuronide → D-glucuronate + H+ + Morphine  (cytosol)
   Genes: 444450.8.2368_56.peg or 444450.8.2369_56.peg

117. Morphine 6-Glucuronide beta-glucuronidase
   H2O + Morphine 6-Glucuronide → D-glucuronate + H+ + Morphine  (cytosol)
   Genes: 444450.8.2368_56.peg or 444450.8.2369_56.peg

118. Metronidazole Beta-D-Glucuronide beta-glucuronidase
   H2O + Metronidazole Beta-D-Glucuronide → D-glucuronate + Metronidazole  (cytosol)
   Genes: 444450.8.2368_56.peg or 444450.8.2369_56.peg

119. Nisoldipine (M5) Glucuronide beta-glucuronidase
   H2O + Nisoldipine (M5) Glucuronide → D-glucuronate + H+ + Nisoldipine (M5)  (cytosol)
   Genes: 444450.8.2368_56.peg or 444450.8.2369_56.peg

120. Norverapamil Glucuronide beta-glucuronidase
   H2O + H+ + Norverapamil Glucuronide → D-glucuronate + Norverapamil  (cytosol)
   Genes: 444450.8.2368_56.peg or 444450.8.2369_56.peg

121. beta-glucuronidase reaction product export Norverapamil, periplasmatic
   Norverapamil [cytosol] → Norverapamil [periplasm]

122. Nitrazepam Microbiota nitroreduction, periplasmatic
   3 H+ [periplasm] + 3 NADPH [cytosol] + Nitrazepam, Benzalin, Neozepam [periplasm] ⇌ 7-Amino Nitrozepam [periplasm] + 2 H2O [periplasm] + 3 NADP+ [cytosol]

123. N-Hydroxylated Phenacetin Glucuronide beta-glucuronidase
   N-Hydroxylated Phenacetin Glucuronide + H2O → N-Hydroxylated Phenacetin + D-glucuronate  (cytosol)
   Genes: 444450.8.2368_56.peg or 444450.8.2369_56.peg

124. O-Desmethylepigalantamine Glucuronide beta-glucuronidase
   H2O + O-Desmethylepigalantamine Glucuronide → D-glucuronate + O-Desmethylepigalantamine  (cytosol)
   Genes: 444450.8.2368_56.peg or 444450.8.2369_56.peg

125. O-Desmethylgalantamine Glucuronide beta-glucuronidase
   H2O + O-Desmethylgalantamine Glucuronide → D-glucuronate + O-Desmethylgalantamine  (cytosol)
   Genes: 444450.8.2368_56.peg or 444450.8.2369_56.peg

126. Etravarine Monohydroxylated Glucuronide (M7) beta-glucuronidase
   H2O + Etravarine Monohydroxylated Glucuronide (M7) → D-glucuronate + H+ + Etravarine Monohydroxylated (M1, M2, M3)  (cytosol)
   Genes: 444450.8.2368_56.peg or 444450.8.2369_56.peg

127. Phenobarbital O-Glucuronide beta-glucuronidase
   H2O + Phenobarbital O-Glucuronide → D-glucuronate + P-Hydroxyphenobarbital  (cytosol)
   Genes: 444450.8.2368_56.peg or 444450.8.2369_56.peg

128. 3-(3-Hydroxyphenyl)Propionate Glucuronide beta-glucuronidase
   H2O + 3-(3-Hydroxyphenyl)Propionate Glucuronide → D-glucuronate + p-hydroxyphenylpropionic acid  (cytosol)
   Genes: 444450.8.2368_56.peg or 444450.8.2369_56.peg

129. Phenacetin Glucuronide beta-glucuronidase
   H2O + Phenacetin Glucuronide → N-Hydroxylated Phenacetin + D-glucuronate  (cytosol)
   Genes: 444450.8.2368_56.peg or 444450.8.2369_56.peg

130. Probenecid Acyl Beta-D-Glucuronide beta-glucuronidase
   H2O + Probenecid Acyl Beta-D-Glucuronide → D-glucuronate + H+ + Probenecid  (cytosol)
   Genes: 444450.8.2368_56.peg or 444450.8.2369_56.peg

131. Prontosil Glucuronide beta-glucuronidase
   H2O + Prontosil Glucuronide → D-glucuronate + Prontosil  (cytosol)
   Genes: 444450.8.2368_56.peg or 444450.8.2369_56.peg

132. Propranolol Glucuronide beta-glucuronidase
   H2O + Propranolol Glucuronide → D-glucuronate + Propranolol  (cytosol)
   Genes: 444450.8.2368_56.peg or 444450.8.2369_56.peg

133. Paroxetine Mii Glucuronide beta-glucuronidase
   H2O + Paroxetine Mii Glucuronide → D-glucuronate + H+ + Paroxetine Mii  (cytosol)
   Genes: 444450.8.2368_56.peg or 444450.8.2369_56.peg

134. Paroxetine Mi Glucuronide beta-glucuronidase
   H2O + Paroxetine Mi Glucuronide → D-glucuronate + H+ + Paroxetine Mi  (cytosol)
   Genes: 444450.8.2368_56.peg or 444450.8.2369_56.peg

135. pitavastatin-glucuronide beta-glucuronidase
   2 H2O + pitavastatin-glucuronide → 2 D-glucuronate + 2 H+ + pitavastatin  (cytosol)
   Genes: 444450.8.2368_56.peg or 444450.8.2369_56.peg

136. pravastatin glucuronide beta-glucuronidase
   H2O + pravastatin glucuronide → D-glucuronate + pravastatin  (cytosol)
   Genes: 444450.8.2368_56.peg or 444450.8.2369_56.peg

137. Lactam N-Glucuronide Of R406 beta-glucuronidase
   H2O + Lactam N-Glucuronide Of R406 → D-glucuronate + H+ + R406  (cytosol)
   Genes: 444450.8.2368_56.peg or 444450.8.2369_56.peg

138. Glucuronide R529 beta-glucuronidase
   H2O + Glucuronide R529 → D-glucuronate + H+ + R529  (cytosol)
   Genes: 444450.8.2368_56.peg or 444450.8.2369_56.peg

139. Regorafenib-glucuronide beta-glucuronidase
   H2O + regorafenib-N-ß-glucuronide → D-glucuronate + H+ + Regorafenib  (cytosol)
   Genes: 444450.8.2368_56.peg or 444450.8.2369_56.peg

140. Repaglinide Acyl-Beta-D-Glucuronide beta-glucuronidase
   H2O + Repaglinide Acyl-Beta-D-Glucuronide → D-glucuronate + H+ + Repaglinide  (cytosol)
   Genes: 444450.8.2368_56.peg or 444450.8.2369_56.peg

141. SKF 104557 Carbamyl Glucuronide beta-glucuronidase
   H2O + SKF 104557 Carbamyl Glucuronide → CO2 + D-glucuronate + H+ + SKF 104557 (N-Despropyl Ropinirole)  (cytosol)
   Genes: 444450.8.2368_56.peg or 444450.8.2369_56.peg

142. SKF 96990 Glucuronide beta-glucuronidase
   H2O + SKF 96990 Glucuronide → D-glucuronate + SKF 96990  (cytosol)
   Genes: 444450.8.2368_56.peg or 444450.8.2369_56.peg

143. SKF 89124 Glucuronide beta-glucuronidase
   H2O + SKF 89124 Glucuronide → D-glucuronate + Hydroxy Ropinirole  (cytosol)
   Genes: 444450.8.2368_56.peg or 444450.8.2369_56.peg

144. rosuvastatin-glucuronide beta-glucuronidase
   2 H2O + rosuvastatin-glucuronide → 2 D-glucuronate + 2 H+ + rosuvastatin  (cytosol)
   Genes: 444450.8.2368_56.peg or 444450.8.2369_56.peg

145. R-6-Hydroxywarfarin Glucuronate beta-glucuronidase
   R-6-Hydroxywarfarin Glucuronate + H2O → R-6-Hydroxywarfarin + D-glucuronate + 2 H+  (cytosol)
   Genes: 444450.8.2368_56.peg or 444450.8.2369_56.peg

146. R-7-Hydroxy Warfarin Glucuronate beta-glucuronidase
   R-7-Hydroxy Warfarin Glucuronate + H2O → R-7-Hydroxywarfarin + D-glucuronate + 2 H+  (cytosol)
   Genes: 444450.8.2368_56.peg or 444450.8.2369_56.peg

147. R-8-Hydroxywarfarin Glucuronate beta-glucuronidase
   R-8-Hydroxywarfarin Glucuronate + H2O → R-8-Hydroxywarfarin + D-glucuronate + 2 H+  (cytosol)
   Genes: 444450.8.2368_56.peg or 444450.8.2369_56.peg

148. SCH 488128 beta-glucuronidase
   H2O + SCH 488128 → Ezetimibe + D-glucuronate  (cytosol)
   Genes: 444450.8.2368_56.peg or 444450.8.2369_56.peg

149. SCH 57871 Glucuronide beta-glucuronidase
   H2O + SCH 57871 Glucuronide → D-glucuronate + SCH 57871  (cytosol)
   Genes: 444450.8.2368_56.peg or 444450.8.2369_56.peg

150. Selenate reductase (2-demethylmenaquinone), periplasmatic
   2-Demethylmenaquinol 8 [cytosol] + selenate [periplasm] → 2-Demethylmenaquinone 8 [cytosol] + H2O [periplasm] + selenite [periplasm]

151. Selenate reductase (Menaquinol), periplasmatic
   Menaquinol 8 [cytosol] + selenate [periplasm] → H2O [periplasm] + Menaquinone 8 [cytosol] + selenite [periplasm]

152. Nw 1689 Acyl Glucuronide beta-glucuronidase
   H2O + Nw 1689 Acyl Glucuronide → D-glucuronate + H+ + Nw 1689 (N-Dealkylated Safinamide)  (cytosol)
   Genes: 444450.8.2368_56.peg or 444450.8.2369_56.peg

153. Sulfathiazole Glucuronide beta-glucuronidase
   H2O + Sulfathiazole Glucuronide → D-glucuronate + Sulfathiazole  (cytosol)
   Genes: 444450.8.2368_56.peg or 444450.8.2369_56.peg

154. simvastatin-acyl-glucuronide beta-glucuronidase
   H2O + simvastatin-acyl-glucuronide → D-glucuronate + H+ + simvastatin dihydroxy acid form  (cytosol)
   Genes: 444450.8.2368_56.peg or 444450.8.2369_56.peg

155. 2-Sulfamoylacetylphenol Glucuronide beta-glucuronidase
   H2O + 2-Sulfamoylacetylphenol Glucuronide → D-glucuronate + H+ + 2-Sulfamoylacetylphenol  (cytosol)
   Genes: 444450.8.2368_56.peg or 444450.8.2369_56.peg

156. SN38 glucuronide beta-glucuronidase
   H2O + SN38 glucuronide → D-glucuronate + H+ + SN-38  (cytosol)
   Genes: 444450.8.2368_56.peg or 444450.8.2369_56.peg

157. Sulfinpyrazone Glucuronide beta-glucuronidase
   H2O + Sulfinpyrazone Glucuronide → D-glucuronate + Sulfinpyrazone  (cytosol)
   Genes: 444450.8.2368_56.peg or 444450.8.2369_56.peg

158. Sulfinpyrazone Sulfone Glucuronide beta-glucuronidase
   H2O + Sulfinpyrazone Sulfone Glucuronide → D-glucuronate + Sulfinpyrazone Sulfone  (cytosol)
   Genes: 444450.8.2368_56.peg or 444450.8.2369_56.peg

159. Sitagliptin M3 (Ether Glucuronide Conjugate Of A Hydroxylated Derivative) beta-glucuronidase
   H2O + Sitagliptin M3 (Ether Glucuronide Conjugate Of A Hydroxylated Derivative) → D-glucuronate + Sitagliptin  (cytosol)
   Genes: 444450.8.2368_56.peg or 444450.8.2369_56.peg

160. Sitagliptin M4 (N-Carbomyl Glucuronide Conjugate) beta-glucuronidase
   H2O + H+ + Sitagliptin M4 (N-Carbomyl Glucuronide Conjugate) → CO2 + D-glucuronate + Sitagliptin  (cytosol)
   Genes: 444450.8.2368_56.peg or 444450.8.2369_56.peg

161. S-4-Hydroxywarfarin Glucuronate beta-glucuronidase
   S-4-Hydroxywarfarin Glucuronate + H2O → S-4-Hydroxywarfarin + D-glucuronate + 2 H+  (cytosol)
   Genes: 444450.8.2368_56.peg or 444450.8.2369_56.peg

162. S-6-Hydroxywarfarin Glucuronate beta-glucuronidase
   S-6-Hydroxywarfarin Glucuronate + H2O → S-6-Hydroxywarfarin + D-glucuronate + 2 H+  (cytosol)
   Genes: 444450.8.2368_56.peg or 444450.8.2369_56.peg

163. N-(2-Methyl-3-Chlorophenyl)-Anthranilic Acid beta-glucuronidase
   H2O + N-(2-Methyl-3-Chlorophenyl)-Anthranilic Acid → D-glucuronate + H+ + Tolfenamic Acid  (cytosol)
   Genes: 444450.8.2368_56.peg or 444450.8.2369_56.peg

164. Troglitazone Glucuronide beta-glucuronidase
   H2O + Troglitazone Glucuronide → D-glucuronate + Troglitazone  (cytosol)
   Genes: 444450.8.2368_56.peg or 444450.8.2369_56.peg

165. NAD(P) transhydrogenase, periplasmatic, EC 1.6.1.1
   2 H+ [periplasm] + NADH [cytosol] + NADP+ [cytosol] → 2 H+ [cytosol] + NAD+ [cytosol] + NADPH [cytosol]

166. N-(2-Hydroxymethyl-3-Chlorophenyl)-Anthranilic Acid beta-glucuronidase
   H2O + N-(2-Hydroxymethyl-3-Chlorophenyl)-Anthranilic Acid → D-glucuronate + H+ + Tolfenamic Acid 2  (cytosol)
   Genes: 444450.8.2368_56.peg or 444450.8.2369_56.peg

167. N-(2-Hydroxymethyl-3-Chloro-4-Hydroxyphenyl)-Anthranilic Acid beta-glucuronidase
   H2O + N-(2-Hydroxymethyl-3-Chloro-4-Hydroxyphenyl)-Anthranilic Acid → D-glucuronate + H+ + Tolfenamic Acid 2A  (cytosol)
   Genes: 444450.8.2368_56.peg or 444450.8.2369_56.peg

168. N-(2-Formyl-3-Chlorophenyl) Anthranilic Acid beta-glucuronidase
   H2O + N-(2-Formyl-3-Chlorophenyl) Anthranilic Acid → D-glucuronate + H+ + Tolfenamic Acid 3  (cytosol)
   Genes: 444450.8.2368_56.peg or 444450.8.2369_56.peg

169. Tolfenamic Acid M4A beta-glucuronidase
   H2O + Tolfenamic Acid M4A → D-glucuronate + H+ + Tolfenamic Acid 1A  (cytosol)
   Genes: 444450.8.2368_56.peg or 444450.8.2369_56.peg

170. N-(2-Methyl-3- Chloro-4-Hydroxyphenyl)-Anthranilic Acid beta-glucuronidase
   H2O + N-(2-Methyl-3- Chloro-4-Hydroxyphenyl)-Anthranilic Acid → D-glucuronate + H+ + Tolfenamic Acid 1A  (cytosol)
   Genes: 444450.8.2368_56.peg or 444450.8.2369_56.peg

171. Tolfenamic Acid M5A beta-glucuronidase
   H2O + Tolfenamic Acid M5A → D-glucuronate + Tolfenamic Acid 1B  (cytosol)
   Genes: 444450.8.2368_56.peg or 444450.8.2369_56.peg

172. Tolfenamic Acid M5B beta-glucuronidase
   H2O + Tolfenamic Acid M5B → D-glucuronate + N-(2-Methyl-3-Chloro-5-Hydroxyphenyl)-Anthranilic Acid  (cytosol)
   Genes: 444450.8.2368_56.peg or 444450.8.2369_56.peg

173. N-(2-Methyl-3-Chloro-5-Hydroxyphenyl)-Anthranilic Acid beta-glucuronidase
   H2O + N-(2-Methyl-3-Chloro-5-Hydroxyphenyl)-Anthranilic Acid → D-glucuronate + H+ + Tolfenamic Acid 1B  (cytosol)
   Genes: 444450.8.2368_56.peg or 444450.8.2369_56.peg

174. N-(2-Carboxy-3-Chlorophenyl)-Anthranilic Acid beta-glucuronidase
   H2O + N-(2-Carboxy-3-Chlorophenyl)-Anthranilic Acid → D-glucuronate + H+ + Tolfenamic Acid 4  (cytosol)
   Genes: 444450.8.2368_56.peg or 444450.8.2369_56.peg

175. N-(2-Methyl-3-Chloro-4-Metoxyphenyl)-Anthranilic Acid beta-glucuronidase
   H2O + N-(2-Methyl-3-Chloro-4-Metoxyphenyl)-Anthranilic Acid → D-glucuronate + H+ + Tolfenamic Acid 1X  (cytosol)
   Genes: 444450.8.2368_56.peg or 444450.8.2369_56.peg

176. Telmisartan Glucuronide beta-glucuronidase
   H2O + Telmisartan Glucuronide → D-glucuronate + H+ + Telmisartan  (cytosol)
   Genes: 444450.8.2368_56.peg or 444450.8.2369_56.peg

177. Tolcapone N-Acetyl Amino Glucuronide beta-glucuronidase
   H2O + Tolcapone N-Acetyl Amino Glucuronide → D-glucuronate + Tolcapone N-Acetyl Amino Metabolite  (cytosol)
   Genes: 444450.8.2368_56.peg or 444450.8.2369_56.peg

178. Tolcapone Amine Glucuronide beta-glucuronidase
   H2O + Tolcapone Amine Glucuronide → D-glucuronate + Tolcapone Amine Derivative  (cytosol)
   Genes: 444450.8.2368_56.peg or 444450.8.2369_56.peg

179. Tolcapone 3-Beta-D-Glucuronide beta-glucuronidase
   H2O + Tolcapone 3-Beta-D-Glucuronide → D-glucuronate + Tolcapone  (cytosol)
   Genes: 444450.8.2368_56.peg or 444450.8.2369_56.peg

180. Tempol 1-O-Glucuronide And 4-O-Glucoside beta-glucuronidase
   H2O + Tempol 1-O-Glucuronide And 4-O-Glucoside → D-glucuronate + H+ + Tempol 4-O-Glucoside  (cytosol)
   Genes: 444450.8.2368_56.peg or 444450.8.2369_56.peg

181. Tempol 4-O-Glucuronide beta-glucuronidase
   H2O + Tempol 4-O-Glucuronide → D-glucuronate + H+ + Tempol Hydroxylamine  (cytosol)
   Genes: 444450.8.2368_56.peg or 444450.8.2369_56.peg

182. thiomethyl-sulphoxide-acetaminophen-glucuronide beta-glucuronidase
   H2O + thiomethyl-sulphoxide-acetaminophen-glucuronide → D-glucuronate + thiomethyl-sulphoxide-conjugate-acetaminophen  (cytosol)
   Genes: 444450.8.2368_56.peg or 444450.8.2369_56.peg

183. Eltrombopag M3 (Glucuronide Conjugate) beta-glucuronidase
   2 S-Adenosyl-L-homocysteine + Eltrombopag M3 (Glucuronide Conjugate) + 4 H+ + 2 NADH → 2 S-Adenosyl-L-methionine + D-glucuronate + 2 NAD+ + Sb-611855 (Intermediate Of M3)  (cytosol)
   Genes: 444450.8.2368_56.peg or 444450.8.2369_56.peg

184. glucuronide-conjugate of 3-methoxy-acetaminophen beta-glucuronidase
   S-Adenosyl-L-methionine + glucuronide-conjugate of 3-methoxy-acetaminophen + H2O → 3-methoxy-acetaminophen + S-Adenosyl-L-homocysteine + D-glucuronate + H+  (cytosol)
   Genes: 444450.8.2368_56.peg or 444450.8.2369_56.peg